One subsystem of Brevibacterium_linens_Metacyc (JunGeng/Microbiota-D3), a genome-scale metabolic model of Brevibacterium linens: 3 reactions and 3 genes.

1. aspartate kinase;aspartokinase, EC 2.7.2.4
   ATP + L-aspartate => ADP + L-aspartyl-4-phosphate  (system)
   Genes: WP_039211091.1

2. aspartate semialdehyde dehydrogenase;aspartate-beta-semialdehyde dehydrogenase;aspartate-semialdehyde dehydrogenase, EC 1.2.1.11
   L-aspartate 4-semialdehyde + NADP+ + phosphate <=> L-aspartyl-4-phosphate + NADPH + H+  (system)
   Genes: WP_039211092.1

3. diaminobutyrate aminotransferase;L-2,4-diaminobutyrate:2-ketoglutarate 4-aminotransferase;diaminobutyrate--2-oxoglutarate transaminase;diaminobutyratemdash2-oxoglutarate transaminase;diaminobutyrate-2-oxoglutarate transaminase;L-2,4-diaminobutyrate aminotransferase, EC 2.6.1.76
   2-oxoglutarate + L-2,4-diaminobutanoate <=> L-glutamate + L-aspartate 4-semialdehyde  (system)
   Genes: WP_062860703.1

Subsystem: norspermidine biosynthesis